One subsystem of Path2Models BMID000000141480, a genome-scale metabolic model of Bordetella pertussis (strain CS): 2 reactions and 2 genes.
The model assigns no subsystems; reactions are grouped by the KEGG pathway of their KEGG reaction, so a group may be only a fragment of its pathway. Arrows are two-way because the pipeline did not curate directions.

1. 4-fluoromuconolactone lactonohydrolase, EC 3.1.1.45
   H2O + 4-Fluoromuconolactone <=> 2 H(+) + maleylacetate + fluoride  (intracellular)
   Genes: BPTD_1246 or BPTD_2671

2. 5-fluoromuconolactone lactonohydrolase, EC 3.1.1.45
   H2O + 5-Fluoromuconolactone <=> 2 H(+) + maleylacetate + fluoride  (intracellular)
   Genes: BPTD_1246 or BPTD_2671

Genes: BPTD_1246, BPTD_2671

Subsystem: Fluorobenzoate degradation